A KEGG organism pathway
Organism: Mycoplasma capricolum subsp. capripneumoniae 87001 (Prokaryotes > Bacteria > Mycoplasmatota > Mycoplasma)
The steps and any description are KEGG's general ones. This genome's genes are matched to them by orthology.

[Reaction sequence 1]
1) alpha-D-Glucose => alpha-D-Glucose 6-phosphate. ATP + alpha-D-Glucose <=> ADP + alpha-D-Glucose 6-phosphate (R01786, EC 2.7.1.2). Catalysed by glucokinase: MCCG_0112.
2) alpha-D-Glucose 6-phosphate <=> D-Glucose 1-phosphate. D-Glucose 1-phosphate <=> alpha-D-Glucose 6-phosphate (R00959, EC 5.4.2.2). Catalysed by phosphoglucomutase: MCCG_0854.
3) D-Glucose 1-phosphate <=> UDP-glucose. UTP + D-Glucose 1-phosphate <=> Diphosphate + UDP-glucose (R00289, EC 2.7.7.9). Catalysed by UTP--glucose-1-phosphate uridylyltransferase: MCCG_0082.

[Further reactions]
* D-Fructose 6-phosphate <=> D-Mannose 6-phosphate. D-Mannose 6-phosphate <=> D-Fructose 6-phosphate (R00772, EC 5.3.1.8). Catalysed by mannose-6-phosphate isomerase: MCCG_0558.
* D-Glucosamine 6-phosphate => D-Fructose 6-phosphate. D-Glucosamine 6-phosphate + H2O <=> D-Fructose 6-phosphate + Ammonia (R00765, EC 3.5.99.6). Catalysed by glucosamine-6-phosphate deaminase: MCCG_0152, MCCG_0847.
* N-Acetyl-D-mannosamine 6-phosphate <=> N-Acetyl-D-glucosamine 6-phosphate. N-Acetyl-D-glucosamine 6-phosphate <=> N-Acetyl-D-mannosamine 6-phosphate (R02087, EC 5.1.3.9). Catalysed by N-acylglucosamine-6-phosphate 2-epimerase: MCCG_0498.
* N-Acetyl-D-glucosamine 6-phosphate => D-Glucosamine 6-phosphate. N-Acetyl-D-glucosamine 6-phosphate + H2O <=> D-Glucosamine 6-phosphate + Acetate (R02059, EC 3.5.1.25). Catalysed by N-acetylglucosamine-6-phosphate deacetylase: MCCG_0520.
* N-Acetyl-D-glucosamine => N-Acetyl-D-glucosamine 6-phosphate. Protein N(pi)-phospho-L-histidine + N-Acetyl-D-glucosamine <=> Protein histidine + N-Acetyl-D-glucosamine 6-phosphate (R05199, EC 2.7.1.193). Catalysed by sugar PTS system EIIA component: MCCG_0287; N-acetylglucosamine PTS system EIICBA or EIICB component: MCCG_0153.
* N-Acetylmuramate => N-Acetylmuramic acid 6-phosphate. N-Acetylmuramate + Protein N(pi)-phospho-L-histidine <=> N-Acetylmuramic acid 6-phosphate + Protein histidine (R08559, EC 2.7.1.192). Catalysed by sugar PTS system EIIA component: MCCG_0287.
* alpha-D-Glucose 6-phosphate <=> beta-D-Fructose 6-phosphate (R02740, EC 5.3.1.9). Catalysed by glucose-6-phosphate isomerase: MCCG_0547.
* alpha-D-Glucose 6-phosphate <=> D-Fructose 6-phosphate (R13199, EC 5.3.1.9). Catalysed by glucose-6-phosphate isomerase: MCCG_0547.
* D-Glucose => alpha-D-Glucose 6-phosphate. Protein N(pi)-phospho-L-histidine + D-Glucose <=> Protein histidine + alpha-D-Glucose 6-phosphate (R02738, EC 2.7.1.199). Catalysed by sugar PTS system EIIA component: MCCG_0287; glucose PTS system EIICB or EIICBA component: MCCG_0114, MCCG_0958; maltose/glucose PTS system EIICB component: MCCG_0886, MCCG_0887, MCCG_0892.

Name of this pathway: Amino sugar and nucleotide sugar metabolism - Mycoplasma capricolum subsp. capripneumoniae 87001
KEGG pathway mcai00520
Class: Metabolism > Glycan biosynthesis and metabolism

[Modules complete in this genome]
* UDP-Glc biosynthesis, Glc => UDP-Glc (M00549)
